Path2Models BMID000000141514: Novobiocin biosynthesis
Organism: Sulfolobus islandicus (strain Y.G.57.14 / Yellowstone #1)
2 reactions and 4 genes.
The model assigns no subsystems; reactions are grouped by the KEGG pathway of their KEGG reaction, so a group may be only a fragment of its pathway. Arrows are two-way because the pipeline did not curate directions.

1. L-tyrosine:2-oxoglutarate aminotransferase, EC 2.6.1.1, 2.6.1.5, 2.6.1.57, 2.6.1.9
   2-oxoglutarate + L-tyrosine zwitterion <=> 3-(4-hydroxyphenyl)pyruvate + L-glutamate  (intracellular)
   Genes: YG5714_RS06435 [YG5714_1319] or hisC [YG5714_1544] or YG5714_RS08530 [YG5714_1749]
   KEGG R00734

2. Prephenate:NAD+ oxidoreductase(decarboxylating), EC 1.3.1.12, 1.3.1.43, 1.3.1.52
   prephenate + NAD(+) <=> NADH(2-) + CO(2) + 3-(4-hydroxyphenyl)pyruvate  (intracellular)
   Genes: YG5714_RS09385 [YG5714_1916]
   KEGG R01728

Genes: YG5714_RS06435, hisC, YG5714_RS08530, YG5714_RS09385